iGC535_input (zoey-rw/soil_microbe_GEMs): Transport
Organism: an organism or community that the file does not name
26 reactions and 17 genes.
The model file names no subsystems; reactions are grouped by the subsystem or pathway that their identifiers have in BiGG, VMH, KEGG or MetaCyc, so a group may be only a fragment of its pathway.

1. rxn14010
   2 H+ [cytosol] + Ammonium [periplasm] + O2 [periplasm] + Ubiquinol-8 [cytosol] -> H2O [periplasm] + 3 H+ [periplasm] + Hydroxylamine [periplasm] + Ubiquinone-8 [cytosol]
   Genes: ALW85_RS04935 and ALW85_RS04940 and ALW85_RS04945 and ALW85_RS07390 and ALW85_RS10745 and ALW85_RS10750 and ALW85_RS10755

2. Hidroxilamine oxidase
   4 cytochrome c554 [cytosol] + H2O [periplasm] + Hydroxylamine [periplasm] -> 4 cytochrome c554 [periplasm] + 5 H+ [periplasm] + nitrite [periplasm]
   Genes: ALW85_RS05030 and ALW85_RS10645 and ALW85_RS12195

3. Cytochrome exchange
   Membrane Cytochrome c522 oxidized [cytosol] + cytochrome c554 [periplasm] -> Membrane Cytochrome c522 reduced [cytosol] + cytochrome c554 [cytosol]

4. Ubiquinol Synthase
   2 Membrane Cytochrome c522 reduced [cytosol] + 2 H+ [periplasm] + Ubiquinone-8 [cytosol] -> 2 Membrane Cytochrome c522 oxidized [cytosol] + Ubiquinol-8 [cytosol]
   Genes: ALW85_RS03560

5. hydroxylamine:ubiquinone oxidoreductase, EC 1.7.3.4
   cytochrome c554 [cytosol] + H2O [periplasm] + Nitric oxide [periplasm] -> cytochrome c554 [periplasm] + 2 H+ [periplasm] + nitrite [periplasm]
   Genes: ALW85_RS05030 and ALW85_RS05790 and ALW85_RS10645 and ALW85_RS12195

6. Hydroxylamine transport (diffusion)
   Hydroxylamine [cytosol] <-> Hydroxylamine [periplasm]

7. Hydroxylamine transport via diffusion (extracellular to periplasm)
   Hydroxylamine [extracellular space] <-> Hydroxylamine [periplasm]

8. Uaagmda transport (periplasm)
   Undecaprenyl-diphospho-N-acetylmuramoyl-(N-acetylglucosamine)-L-ala-D-glu-meso-2,6-diaminopimeloyl-D-ala-D-ala [extracellular space] <-> Undecaprenyl-diphospho-N-acetylmuramoyl-(N-acetylglucosamine)-L-ala-D-glu-meso-2,6-diaminopimeloyl-D-ala-D-ala [periplasm]

9. Uaagmda transport (periplasm)
   Undecaprenyl-diphospho-N-acetylmuramoyl-(N-acetylglucosamine)-L-ala-D-glu-meso-2,6-diaminopimeloyl-D-ala-D-ala [periplasm] <-> Undecaprenyl-diphospho-N-acetylmuramoyl-(N-acetylglucosamine)-L-ala-D-glu-meso-2,6-diaminopimeloyl-D-ala-D-ala [cytosol]

10. Methane oxidation
   Methane [periplasm] + O2 [periplasm] + Ubiquinol-8 [cytosol] -> H2O [periplasm] + Methanol [periplasm] + Ubiquinone-8 [cytosol]
   Genes: ALW85_RS04935 and ALW85_RS04940 and ALW85_RS04945 and ALW85_RS10745 and ALW85_RS10750 and ALW85_RS10755

11. Benzene transport via diffusion extracellular to periplasm
   Benzene [extracellular space] <-> Benzene [periplasm]

12. Benzene oxidation
   Benzene [periplasm] + O2 [periplasm] + Ubiquinol-8 [cytosol] -> H2O [periplasm] + Phenol [periplasm] + Ubiquinone-8 [cytosol]
   Genes: ALW85_RS04935 and ALW85_RS04940 and ALW85_RS04945 and ALW85_RS10745 and ALW85_RS10750 and ALW85_RS10755

13. Phenol oxidation
   O2 [periplasm] + Phenol [periplasm] + Ubiquinol-8 [cytosol] -> H2O [periplasm] + Hydroquinone [periplasm] + Ubiquinone-8 [cytosol]
   Genes: ALW85_RS04935 and ALW85_RS04940 and ALW85_RS04945 and ALW85_RS10745 and ALW85_RS10750 and ALW85_RS10755

14. Hydroquinone transport via diffusion (extra-organism to periplasm)
   Hydroquinone [periplasm] <-> Hydroquinone [extracellular space]

15. Toluene monooxygenase
   O2 [periplasm] + Ubiquinol-8 [cytosol] + Toluene [periplasm] -> Benzyl alcohol [periplasm] + H2O [periplasm] + Ubiquinone-8 [cytosol]

16. Benzyl alcohol dehydrogenase amo
   Benzyl alcohol [periplasm] + O2 [periplasm] + Ubiquinol-8 [cytosol] -> Benzaldehyde [periplasm] + 2 H2O [periplasm] + Ubiquinone-8 [cytosol]
   Genes: ALW85_RS04935 and ALW85_RS04940 and ALW85_RS04945 and ALW85_RS10745 and ALW85_RS10750 and ALW85_RS10755

17. Chlorobenzene transport via diffusion (extracellular to periplasm)
   Chlorobenzene [extracellular space] <-> Chlorobenzene [periplasm]

18. Chlorobenzene oxidation
   Chlorobenzene [periplasm] + O2 [periplasm] + Ubiquinol-8 [cytosol] -> 4-Chlorophenol [periplasm] + H2O [periplasm] + Ubiquinone-8 [cytosol]
   Genes: ALW85_RS10745 and ALW85_RS10750 and ALW85_RS10755 and ALW85_RS04940 and ALW85_RS04945 and ALW85_RS07390 and ALW85_RS04935

19. Chlorophenol transport via diffusion (extracellular to periplasm)
   4-Chlorophenol [extracellular space] <-> 4-Chlorophenol [periplasm]

20. Naphthalene transport via diffusion (extracellular to periplasm)
   Naphthalene [extracellular space] <-> Naphthalene [periplasm]

21. Naphthalene oxidation
   Naphthalene [periplasm] + O2 [periplasm] + Ubiquinol-8 [cytosol] -> 2-Naphthol [periplasm] + H2O [periplasm] + Ubiquinone-8 [cytosol]
   Genes: ALW85_RS10745 and ALW85_RS10750 and ALW85_RS10755 and ALW85_RS04940 and ALW85_RS04945 and ALW85_RS07390 and ALW85_RS04935

22. 2-Naphthol transport via diffusion (extracellular to periplasm)
   2-Naphtol [extracellular space] <-> 2-Naphthol [periplasm]

23. Naphthalene oxidation
   Naphthalene [periplasm] + O2 [periplasm] + Ubiquinol-8 [cytosol] -> 1-Naphthol [periplasm] + H2O [periplasm] + Ubiquinone-8 [cytosol]
   Genes: ALW85_RS10745 and ALW85_RS10750 and ALW85_RS10755 and ALW85_RS04940 and ALW85_RS04945 and ALW85_RS07390 and ALW85_RS04935

24. 1-Naphthol transport via diffusion (extracellular to periplasm)
   1-Naphtol [extracellular space] <-> 1-Naphthol [periplasm]

25. Cytochrome c552 oxidase
   2 Cytochrome c552 reduced [periplasm] + 4 H+ [cytosol] + 0.5 O2 [cytosol] -> 2 Cytochrome c552 oxidized [periplasm] + H2O [cytosol] + 2 H+ [periplasm]
   Genes: ALW85_RS05280 or (ALW85_RS05295 and ALW85_RS05300)

26. CytCbc1 reductase using ubiquinol-8
   2 Cytochrome c552 oxidized [periplasm] + Ubiquinol-8 [cytosol] -> 2 Cytochrome c552 reduced [periplasm] + 2 H+ [periplasm] + Ubiquinone-8 [cytosol]
   Genes: ALW85_RS04225 and ALW85_RS04230